P3_A7 (Mvgnu/glyclact): Valine, leucine and isoleucine degradation
Organism: an organism or community that the file does not name
8 reactions and 6 genes.
The model file names no subsystems; reactions are grouped by the subsystem or pathway that their identifiers have in BiGG, VMH, KEGG or MetaCyc, so a group may be only a fragment of its pathway.

1. 3-hydroxyacyl-CoA dehydratase (3-hydroxyisobutyryl-CoA) (mitochondria), EC 4.2.1.17
   2-Methylprop-2-enoyl-CoA + H2O → (S)-3-Hydroxyisobutyryl-CoA  (cytosol)
   Rhea 31175, 31176; KEGG R04224; MetaNetX MNXR138263

2. 2-oxoisovalerate dehydrogenase (acylating; 4-methyl-2-oxopentaoate), EC 1.2.1.25
   4-Methyl-2-oxopentanoate + CoA + NAD+ ⇌ CO2 + Isovaleryl-CoA + NADH  (cytosol)
   Genes: CINDAOLP_02345 and CINDAOLP_02346 and CINDAOLP_02347 and CINDAOLP_02348
   Rhea 25177, 25178; KEGG R01651; MetaNetX MNXR102172

3. 2-oxoisovalerate dehydrogenase (acylating; 3-methyl-2-oxobutanoate), EC 1.2.1.25
   3-Methyl-2-oxobutanoate + CoA + NAD+ → CO2 + Isobutyryl-CoA + NADH  (cytosol)
   Genes: CINDAOLP_02345 and CINDAOLP_02346 and CINDAOLP_02347 and CINDAOLP_02348
   Rhea 13997, 13998; KEGG R01210; MetaNetX MNXR102173

4. 2-oxoisovalerate dehydrogenase (acylating; 3-methyl-2-oxopentanoate), EC 1.2.1.25
   (S)-3-Methyl-2-oxopentanoate + CoA + NAD+ → 2-Methylbutanoyl-CoA + CO2 + NADH  (cytosol)
   Genes: CINDAOLP_02345 and CINDAOLP_02346 and CINDAOLP_02347 and CINDAOLP_02348
   Rhea 30907, 30908; MetaNetX MNXR102174

5. 2-oxoisovalerate dehydrogenase (acylating; 3-methyl-2-oxopentanoate), EC 1.3.99.3
   2-Methylbutanoyl-CoA + FAD → Trans-2-Methylbut-2-enoyl-CoA + FADH2  (cytosol)
   Rhea 43780, 43781; MetaNetX MNXR95306

6. 2 Methylprop 2 enoyl CoA  2 Methylbut 2 enoyl CoA, EC 4.2.1.17
   Trans-2-Methylbut-2-enoyl-CoA + H2O → (S)-3-Hydroxy-2-methylbutyryl-CoA  (cytosol)
   Rhea 31119, 31120; KEGG R04204; MetaNetX MNXR97894

7. 3 hydroxyacyl CoA dehydrogenase  2 Methylacetoacetyl CoA, EC 1.1.1.178, 1.1.1.35
   (S)-3-Hydroxy-2-methylbutyryl-CoA + NAD+ ⇌ 2-Methyl-3-acetoacetyl-CoA + H+ + NADH  (cytosol)
   Genes: CINDAOLP_01695
   Rhea 13281, 13282; KEGG R04203; MetaNetX MNXR100550

8. 2-Methylacetyl-CoA thiolase, EC 2.3.1.16, 2.3.1.9
   2-Methyl-3-acetoacetyl-CoA + CoA → Acetyl-CoA + Propanoyl-CoA  (cytosol)
   Genes: CINDAOLP_01692
   Rhea 30719, 30720; KEGG R00927; MetaNetX MNXR95195